De Novo Triacylglycerol Biosynthesis TG(i-24:0/i-18:0/20:0) (SMP0043156, PW044060)

Organism: Homo sapiens
Category: Metabolic

Summary
A triglyceride (TG, triacylglycerol, TAG, or triacylglyceride) is an ester derived from glycerol and three fatty acids. Triglycerides are the main constituents of body fat in humans and other animals, as well as vegetable fat. They are also present in the blood to enable the bidirectional transference of adipose fat and blood glucose from the liver, and are a major component of human skin oils. (Wikipedia) De novo biosynthesis of triglycerides is also known as the phosphatidic acid pathway, and it is mainly associated with the liver and adipose tissue. All membrane-localized enzymes are coloured dark green in the image. First, dihydroxyacetone phosphate (or glycerone phosphate) from glycolysis is used by the cytosolic enzyme glycerol-3-phosphate dehydrogenase [NAD(+)] to synthesize sn-glycerol 3-phosphate. Second, the mitochondrial outer membrane enzyme glycerol-3-phosphate acyltransferase esterifies an acyl-group to the sn-1 position of sn-glycerol 3-phosphate to form 1-acyl-sn-glycerol 3-phosphate (lysophosphatidic acid or LPA). The next three steps are localized to the endoplasmic reticulum membrane. The enzyme 1-acyl-sn-glycerol-3-phosphate acyltransferase converts LPA into phosphatidic acid (1,2-diacyl-sn-glycerol 3-phosphate) by esterifying an acyl-group to the sn-2 position of the glycerol backbone. Next, magnesium-dependent phosphatidate phosphatase catalyzes the conversion of phosphatidic acid into diacylglycerol. Last, the enzyme diacylglycerol O-acyltransferase synthesizes triacylglycerol from diacylglycerol and a fatty acyl-CoA.

Steps
1. NADH + Dihydroxyacetone phosphate + Hydrogen Ion => NAD + Glycerol 3-phosphate; catalysed by Glycerol-3-phosphate dehydrogenase [NAD(+)], cytoplasmic (GPD1)
2. Isotetracosanoyl-CoA + Glycerol 3-phosphate => Coenzyme A + LPA(i-24:0/0:0); catalysed by Glycerol-3-phosphate acyltransferase 1, mitochondrial (GPAM)
3. Isooctadecanoyl-CoA + LPA(i-24:0/0:0) => Coenzyme A + PA(i-24:0/i-18:0); catalysed by 1-acyl-sn-glycerol-3-phosphate acyltransferase alpha (AGPAT1)
4. Water + PA(i-24:0/i-18:0) => DG(i-24:0/i-18:0/0:0) + Phosphate; catalysed by Phosphatidate phosphatase LPIN1 (LPIN1)
5. Eicosanoyl-CoA + DG(i-24:0/i-18:0/0:0) => Coenzyme A + TG(i-24:0/i-18:0/20:0); catalysed by Diacylglycerol O-acyltransferase 1 (DGAT1)

Linked pathways
Glycolysis via Dihydroxyacetone phosphate

Proteins
Glycerol-3-phosphate acyltransferase 1, mitochondrial (GPAM, Q9HCL2); Glycerol-3-phosphate dehydrogenase [NAD(+)], cytoplasmic (GPD1, P21695); 1-acyl-sn-glycerol-3-phosphate acyltransferase alpha (AGPAT1, Q99943); Diacylglycerol O-acyltransferase 1 (DGAT1, O75907); Phosphatidate phosphatase LPIN1 (LPIN1, Q14693)

Metabolites
Coenzyme A; DG(i-24:0/i-18:0/0:0); Dihydroxyacetone phosphate; Eicosanoyl-CoA; Glycerol 3-phosphate; Hydrogen Ion; Isooctadecanoyl-CoA; Isotetracosanoyl-CoA; LPA(i-24:0/0:0); NAD; NADH; PA(i-24:0/i-18:0); Phosphate; TG(i-24:0/i-18:0/20:0); Water

References
PMID 18238778, PMID 21873652, PMID 16214399, PMID 8944226, PMID 24549054, PMID 7772607, PMID 14702039, PMID 17974005